A KEGG organism pathway
Organism: Xanthomonas dyei (Prokaryotes > Bacteria > other Gammaproteobacteria > Xanthomonas)
Genes are placed on KEGG's reference pathway by orthology. The organism may not use every step.

## Reactions
  2-Hydroxy-2,4-pentadienoate => 4-Hydroxy-2-oxopentanoate. 2-Hydroxy-2,4-pentadienoate + H2O <=> 4-Hydroxy-2-oxopentanoate (R02601, EC 4.2.1.80). Catalysed by 2-keto-4-pentenoate hydratase: NYR95_00930.
  trans-Cinnamate => cis-3-(3-Carboxyethenyl)-3,5-cyclohexadiene-1,2-diol. trans-Cinnamate + Oxygen + NADH + H+ <=> cis-3-(3-Carboxyethenyl)-3,5-cyclohexadiene-1,2-diol + NAD+ (R06783, EC 1.14.12.19). Catalysed by 3-phenylpropionate/trans-cinnamate dioxygenase ferredoxin component: NYR95_15800.
  p-Tolualdehyde => Toluate. p-Tolualdehyde + NADP+ + H2O <=> Toluate + NADPH + H+ (R05289, EC 1.2.1.28). Catalysed by benzaldehyde dehydrogenase (NAD): NYR95_02040.
  2-Methylbenzaldehyde => o-Toluate. 2-Methylbenzaldehyde + NADP+ + H2O <=> o-Toluate + NADPH + H+ (R05663, EC 1.2.1.28). Catalysed by benzaldehyde dehydrogenase (NAD): NYR95_02040.
  3-Methylbenzaldehyde => m-Methylbenzoate. 3-Methylbenzaldehyde + NADP+ + H2O <=> m-Methylbenzoate + NADPH + H+ (R05664, EC 1.2.1.28). Catalysed by benzaldehyde dehydrogenase (NAD): NYR95_02040.
  2-Oxo-2,3-dihydrofuran-5-acetate => 3-Oxoadipate. 2-Oxo-2,3-dihydrofuran-5-acetate + H2O <=> 3-Oxoadipate (R02991, EC 3.1.1.24). Catalysed by 3-oxoadipate enol-lactonase: pcaD (NYR95_02125).
  Benzaldehyde => Benzoate. Benzaldehyde + NAD+ + H2O <=> Benzoate + NADH + H+ (R01419, EC 1.2.1.28). Catalysed by benzaldehyde dehydrogenase (NAD): NYR95_02040.
  3,4-Dihydroxybenzoate => 3-Carboxy-cis,cis-muconate. 3,4-Dihydroxybenzoate + Oxygen <=> 3-Carboxy-cis,cis-muconate (R01631, EC 1.13.11.3). Catalysed by protocatechuate 3,4-dioxygenase, alpha subunit: pcaG (NYR95_02115); protocatechuate 3,4-dioxygenase, beta subunit: pcaH (NYR95_02110).
  3-Carboxy-cis,cis-muconate => 2-Carboxy-2,5-dihydro-5-oxofuran-2-acetate. 2-Carboxy-2,5-dihydro-5-oxofuran-2-acetate <=> 3-Carboxy-cis,cis-muconate (R03307, EC 5.5.1.2). Catalysed by 3-carboxy-cis,cis-muconate cycloisomerase: NYR95_02120.
  2-Carboxy-2,5-dihydro-5-oxofuran-2-acetate => 2-Oxo-2,3-dihydrofuran-5-acetate. 2-Carboxy-2,5-dihydro-5-oxofuran-2-acetate <=> 2-Oxo-2,3-dihydrofuran-5-acetate + CO2 (R03470, EC 4.1.1.44). Catalysed by 4-carboxymuconolactone decarboxylase: pcaC (NYR95_02130), NYR95_11665.
  4-Hydroxybenzoate => 3,4-Dihydroxybenzoate. 4-Hydroxybenzoate + Oxygen + NADPH + H+ <=> 3,4-Dihydroxybenzoate + NADP+ + H2O (R01298, EC 1.14.13.2). Catalysed by p-hydroxybenzoate 3-monooxygenase: pobA (NYR95_02050).
  3-Hydroxybenzaldehyde => 3-Hydroxybenzoate. 3-Hydroxybenzaldehyde + NAD+ + H2O <=> 3-Hydroxybenzoate + NADH + H+ (R07667, EC 1.2.1.28). Catalysed by benzaldehyde dehydrogenase (NAD): NYR95_02040.
  epsilon-Caprolactone => 6-Hydroxyhexanoic acid. epsilon-Caprolactone + H2O <=> 6-Hydroxyhexanoic acid (R03751, EC 3.1.1.17, 3.1.1.83). Catalysed by gluconolactonase: NYR95_03255, NYR95_22355; epsilon-lactone hydrolase: NYR95_03205.
  (4R,7R)-4-Isopropenyl-7-methyl-2-oxo-oxepanone => (3R)-6-Hydroxy-3-isopropenyl-heptanoate. (4R,7R)-4-Isopropenyl-7-methyl-2-oxo-oxepanone + H2O <=> (3R)-6-Hydroxy-3-isopropenyl-heptanoate (R06390, EC 3.1.1.83). Catalysed by epsilon-lactone hydrolase: NYR95_03205.
  Phenylpropanoate => cis-3-(Carboxy-ethyl)-3,5-cyclo-hexadiene-1,2-diol. Phenylpropanoate + Oxygen + NADH + H+ <=> cis-3-(Carboxy-ethyl)-3,5-cyclo-hexadiene-1,2-diol + NAD+ (R06782, EC 1.14.12.19). Catalysed by 3-phenylpropionate/trans-cinnamate dioxygenase ferredoxin component: NYR95_15800.
  1-Hydroxymethylnaphthalene => 1-Naphthaldehyde. 1-Hydroxymethylnaphthalene + NAD+ <=> 1-Naphthaldehyde + NADH + H+ (R06917, EC 1.1.1.1). Catalysed by S-(hydroxymethyl)glutathione dehydrogenase / alcohol dehydrogenase: NYR95_03870, NYR95_18570.
  (2-Naphthyl)methanol => 2-Naphthaldehyde. (2-Naphthyl)methanol + NAD+ <=> 2-Naphthaldehyde + NADH + H+ (R06927, EC 1.1.1.1). Catalysed by S-(hydroxymethyl)glutathione dehydrogenase / alcohol dehydrogenase: NYR95_03870, NYR95_18570.

Name of this pathway: Degradation of aromatic compounds - Xanthomonas dyei
KEGG pathway xdy01220
Class: Pathway map

Microorganisms are known to be capable of degrading diverse chemical substances including man-made chemicals in the environment that are mostly aromatic compounds. This diagram illustrates combination patterns of reaction modules for biodegradation of aromatic compounds, consisting of three main types of ring dihydroxylation modules, followed by meta- or ortho-cleavage modules, together with an optional preprocessing module for converting methyl group to carboxyl group on the aromatic ring.
